MetaCyc:D-galactose degradation I (Leloir pathway) in Arabidopsis thaliana
Subsystem of Model Exported from COBRA Toolbox (emilpaulitz/PCM), a genome-scale metabolic model of Arabidopsis thaliana. It holds 5 reactions and 6 genes.

1. Phosphoglucomutase, EC 5.4.2.2
   beta-D-glucose 6-phosphate <-> Glucose 1-phosphate  (chloroplast)
   Genes: EZV62_005753 or lcl_VAHF01000002.1_prot_TXG70818.1_2675 or lcl_VAHF01000008.1_prot_TXG57170.1_1440 or lcl_VAHF01000010.1_prot_TXG53162.1_1345

2. alpha-D-glucose 1,6-phosphomutase, EC 5.4.2.2
   2 H+, proton + Glucose 1-phosphate <-> D-Glucose 6-phosphate  (chloroplast)
   Genes: EZV62_005753 or lcl_VAHF01000002.1_prot_TXG70818.1_2675

3. UDP-glucose:alpha-D-galactose-1-phosphate uridylyltransferase, EC 2.7.7.12
   UDP-Glucose + alpha-D-Galactose 1-phosphate <-> UDP-alpha-D-galactose + 2 H+, proton + Glucose 1-phosphate  (chloroplast)
   Note: Evidence and GPR from Uniprot or BRENDA

4. UDPG epimerase, EC 5.1.3.2
   UDP-Glucose <-> UDP-alpha-D-galactose  (chloroplast)

5. ATP:alpha-D-galactose 1-phosphotransferase, EC 2.7.1.6
   Adenosine 5-triphosphate + H+, proton + alpha-D-Galactose <-> Adenosine 5-diphosphate + alpha-D-Galactose 1-phosphate  (chloroplast)
   Genes: Potri.008G102800 or Potri.010G148100
   Note: Evidence and GPR from Uniprot or BRENDA